One subsystem of 1807500.0 (lanl/friendlyNets), a genome-scale metabolic model of Branchiibius sp. NY16-3462-2: 8 reactions and 11 genes.
The model file names no subsystems; reactions are grouped by the subsystem or pathway that their identifiers have in BiGG, VMH, KEGG or MetaCyc, so a group may be only a fragment of its pathway.

reaction | equation | compartment | EC | gene rule | PMID
phosphate:oxaloacetate carboxy-lyase (adding phosphate;phosphoenolpyruvate-forming) | Phosphate + Oxaloacetate + H+ <-> H2O + CO2 + Phosphoenolpyruvate | cytosol | 4.1.1.31 | KYH43566.1 | -
(S)-Lactate:ferricytochrome-c 2-oxidoreductase | 2 Cytochrome c3+ + L-Lactate <-> Pyruvate + 2 H+ + 2 Cytochrome c2+ | cytosol | 1.1.2.3 | KYH44148.1 | -
ATP:pyruvate,water phosphotransferase | H2O + ATP + Pyruvate -> Phosphate + AMP + Phosphoenolpyruvate + 3 H+ | cytosol | 2.7.9.2 | KYH46102.1 | -
Acetyl phosphate phosphohydrolase | H2O + Acetylphosphate -> Phosphate + Acetate + H+ | cytosol | 3.6.1.7 | KYH44208.1 | -
acetyl-CoA:glyoxylate C-acetyltransferase (thioester-hydrolysing, carboxymethyl-forming) | H2O + Acetyl-CoA + Glyoxalate -> CoA + H+ + L-Malate | cytosol | 2.3.3.9, 4.1.3.2 | KYH43275.1 or KYH43919.1 | -
(S)-malate:NAD+ oxidoreductase (decarboxylating) | NAD + L-Malate -> NADH + CO2 + Pyruvate | cytosol | 1.1.1.38, 1.1.1.39 | KYH43818.1 | -
(S)-Malate:NADP+ oxidoreductase(oxaloacetate-decarboxylating) | NADP + L-Malate -> NADPH + CO2 + Pyruvate | cytosol | 1.1.1.40 | KYH43152.1 or KYH44615.1 or KYH44014.1 | -
(R)-S-Lactoylglutathione methylglyoxal-lyase (isomerizing) | (R)-S-Lactoylglutathione <-> GSH + 2-Oxopropanal | cytosol | 4.4.1.5 | KYH45293.1 | -

Subsystem: Pyruvate metabolism